AC (cumbof/muODE): cob(II)yrinate a,c-diamide biosynthesis I (early cobalt insertion)
Organism: an organism or community that the file does not name
6 reactions and 3 genes.

1. S-Adenosyl-L-methionine:uroporphyrin-III C-methyltransferase, EC 2.1.1.107
   2 S-Adenosyl-L-methionine + UroporphyrinogenIII <=> H+ + 2 S-Adenosyl-homocysteine + Precorrin 2  (cytosol)
   Genes: CP102254_1_1722

2. precorrin-3B C17-methyltransferase, EC 2.1.1.272
   S-Adenosyl-L-methionine + Cobalt-precorrin 3 <=> S-Adenosyl-homocysteine + Cobalt-precorrin 4  (cytosol)

3. S-adenosyl-L-methionine:uroporphyrinogen-III C-methyltransferase, EC 2.1.1.107
   S-Adenosyl-L-methionine + UroporphyrinogenIII <=> H+ + S-Adenosyl-homocysteine + Precorrin 1  (cytosol)
   Genes: CP102254_1_1722

4. S-adenosyl-L-methionine:precorrin-1 C-methyltransferase, EC 2.1.1.107
   S-Adenosyl-L-methionine + Precorrin 1 <=> S-Adenosyl-homocysteine + Precorrin 2  (cytosol)
   Genes: CP102254_1_1722

5. S-adenosyl-L-methionine:cobalt-precorrin-5B (C1)-methyltransferase, EC 2.1.1.195
   S-Adenosyl-L-methionine + Cobalt-precorrin 5B <=> S-Adenosyl-homocysteine + Cobalt-precorrin 6  (cytosol)
   Genes: CP102254_1_1679

6. cobyrinate:L-glutamine amido-ligase (ADP-forming), EC 6.3.5.11
   2 H2O + 2 ATP + 2 L-Glutamine + Cobyrinate => 2 Phosphate + 2 H+ + 2 ADP + 2 L-Glutamate + Cob(II)yrinate diamide  (cytosol)
   Genes: CP102254_1_1685